Microbial metabolism in diverse environments - Mycolicibacterium aubagnense (part 1 of 2)
KEGG pathway maub01120
Organism: Mycolicibacterium aubagnense (Prokaryotes > Bacteria > Actinomycetota > Mycolicibacterium)
Genes are placed on KEGG's reference pathway by orthology. The organism may not use every step.
Only part of this genome's gene assignments is listed here.
Class: Pathway map

## Pentose phosphate pathway (Pentose phosphate cycle) (module M00004, complete in this genome)
1) beta-D-Glucose 6-phosphate <=> D-Glucono-1,5-lactone 6-phosphate. beta-D-Glucose 6-phosphate + NADP+ <=> D-Glucono-1,5-lactone 6-phosphate + NADPH + H+ (R02736, EC 1.1.1.363, 1.1.1.49). Catalysed by glucose-6-phosphate 1-dehydrogenase: zwf_1 (MAUB_01880), zwf_2 (MAUB_03250), zwf_3 (MAUB_30930). Alternatively: beta-D-Glucose 6-phosphate + NAD+ <=> D-Glucono-1,5-lactone 6-phosphate + NADH + H+ (R10907, EC 1.1.1.363). Catalysed by glucose-6-phosphate 1-dehydrogenase: zwf_1, zwf_2, zwf_3.
2) D-Glucono-1,5-lactone 6-phosphate <=> 6-Phospho-D-gluconate. D-Glucono-1,5-lactone 6-phosphate + H2O <=> 6-Phospho-D-gluconate (R02035, EC 3.1.1.31). Catalysed by 6-phosphogluconolactonase: pgl (MAUB_03230).
3) 6-Phospho-D-gluconate <=> D-Ribulose 5-phosphate. 6-Phospho-D-gluconate + NADP+ <=> D-Ribulose 5-phosphate + CO2 + NADPH + H+ (R01528, EC 1.1.1.44). Catalysed by 6-phosphogluconate dehydrogenase: gnd_1 (MAUB_07220), gnd_2 (MAUB_31080), MAUB_33800. Alternatively: 6-Phospho-D-gluconate + NAD+ <=> D-Ribulose 5-phosphate + CO2 + NADH + H+ (R10221, EC 1.1.1.343). Catalysed by 6-phosphogluconate dehydrogenase: gnd_1, gnd_2, MAUB_33800.
4) D-Ribulose 5-phosphate <=> D-Xylulose 5-phosphate (R01529, EC 5.1.3.1). Catalysed by ribulose-phosphate 3-epimerase: rpe_1 (MAUB_02910), rpe_2 (MAUB_30880).
5) From the product of step 3: D-Ribulose 5-phosphate <=> D-Ribose 5-phosphate. D-Ribose 5-phosphate <=> D-Ribulose 5-phosphate (R01056, EC 5.3.1.6). Catalysed by ribose 5-phosphate isomerase B: MAUB_30870, MAUB_48790.
6) D-Ribose 5-phosphate + D-Xylulose 5-phosphate <=> Sedoheptulose 7-phosphate + D-Glyceraldehyde 3-phosphate. Sedoheptulose 7-phosphate + D-Glyceraldehyde 3-phosphate <=> D-Ribose 5-phosphate + D-Xylulose 5-phosphate (R01641, EC 2.2.1.1). Catalysed by transketolase: tkt (MAUB_03270), MAUB_30900.
7) Sedoheptulose 7-phosphate + D-Glyceraldehyde 3-phosphate <=> D-Erythrose 4-phosphate + D-Fructose 6-phosphate (R08575, EC 2.2.1.2). Catalysed by transaldolase: tal (MAUB_03260), tal2 (MAUB_30890).
8) D-Erythrose 4-phosphate + D-Xylulose 5-phosphate <=> D-Fructose 6-phosphate + D-Glyceraldehyde 3-phosphate. D-Fructose 6-phosphate + D-Glyceraldehyde 3-phosphate <=> D-Erythrose 4-phosphate + D-Xylulose 5-phosphate (R01067, EC 2.2.1.1). Catalysed by transketolase: tkt, MAUB_30900.
9) D-Fructose 6-phosphate <=> alpha-D-Glucose 6-phosphate. alpha-D-Glucose 6-phosphate <=> D-Fructose 6-phosphate (R13199, EC 5.3.1.9). Catalysed by glucose-6-phosphate isomerase: pgi (MAUB_41380).
10) alpha-D-Glucose 6-phosphate <=> beta-D-Glucose 6-phosphate (R02739, EC 5.3.1.9). Catalysed by glucose-6-phosphate isomerase: pgi.

## Assimilatory sulfate reduction, sulfate => H2S (module M00176, complete in this genome)
1) Sulfate <=> Adenylyl sulfate. ATP + Sulfate <=> Diphosphate + Adenylyl sulfate (R00529, EC 2.7.7.4). Catalysed by bifunctional enzyme CysN/CysC: MAUB_37720, cysNC (MAUB_45800); sulfate adenylyltransferase subunit 2: MAUB_37730, cysD (MAUB_45790).
2) Adenylyl sulfate <=> 3'-Phosphoadenylyl sulfate. ATP + Adenylyl sulfate <=> ADP + 3'-Phosphoadenylyl sulfate (R00509, EC 2.7.1.25). Catalysed by bifunctional enzyme CysN/CysC: MAUB_37720, cysNC.
3) 3'-Phosphoadenylyl sulfate <=> Sulfite. Thioredoxin + 3'-Phosphoadenylyl sulfate <=> Thioredoxin disulfide + Sulfite + Adenosine 3',5'-bisphosphate (R02021, EC 1.8.4.8). Catalysed by phosphoadenosine phosphosulfate reductase: cysH (MAUB_49600).
4) Sulfite <=> Hydrogen sulfide. Hydrogen sulfide + 3 NADP+ + 3 H2O <=> Sulfite + 3 NADPH + 3 H+ (R00858, EC 1.8.1.2). Catalysed by sulfite reductase (NADPH) flavoprotein alpha-component: MAUB_52300. Alternatively: Hydrogen sulfide + 6 Oxidized ferredoxin + 3 H2O <=> Sulfite + 6 Reduced ferredoxin + 6 H+ (R00859, EC 1.8.7.1). Catalysed by sulfite reductase (ferredoxin): MAUB_49610.

## Methylcitrate cycle (module M00982, complete in this genome)
1) Oxaloacetate + Propanoyl-CoA <=> 2-Methylcitrate. 2-Methylcitrate + CoA <=> Propanoyl-CoA + Oxaloacetate + H2O (R00931, EC 2.3.3.5). Catalysed by 2-methylcitrate synthase: gltA1 (MAUB_27540).
2) 2-Methylcitrate <=> 2-Methyl-trans-aconitate. Reaction R11263.
3) 2-Methyl-trans-aconitate <=> (Z)-But-2-ene-1,2,3-tricarboxylate. Reaction R11264.
Alternative to steps 2-3: 2-Methylcitrate <=> (Z)-But-2-ene-1,2,3-tricarboxylate. 2-Methylcitrate <=> (Z)-But-2-ene-1,2,3-tricarboxylate + H2O (R04424, EC 4.2.1.79). Catalysed by 2-methylcitrate dehydratase: MAUB_17800, MAUB_27520.
4) (Z)-But-2-ene-1,2,3-tricarboxylate <=> (2S,3R)-3-Hydroxybutane-1,2,3-tricarboxylate. (2S,3R)-3-Hydroxybutane-1,2,3-tricarboxylate <=> (Z)-But-2-ene-1,2,3-tricarboxylate + H2O (R04425, EC 4.2.1.99). Catalysed by aconitate hydratase A / 2-methylisocitrate dehydratase: MAUB_03650.
5) (2S,3R)-3-Hydroxybutane-1,2,3-tricarboxylate <=> Succinate. (2S,3R)-3-Hydroxybutane-1,2,3-tricarboxylate <=> Pyruvate + Succinate (R00409, EC 4.1.3.30). Catalysed by isocitrate/methylisocitrate lyase: aceA (MAUB_06270), MAUB_24330; methylisocitrate lyase: prpB (MAUB_27530).
6) Succinate <=> Fumarate. Quinone + Succinate <=> Hydroquinone + Fumarate (R02164, EC 1.3.5.1). Catalysed by succinate dehydrogenase flavoprotein subunit: sdhA (MAUB_18220), MAUB_37040; succinate dehydrogenase iron-sulfur subunit: sdhB (MAUB_18230), MAUB_37030; succinate dehydrogenase cytochrome b subunit: sdhC (MAUB_18200); succinate dehydrogenase membrane anchor subunit: MAUB_18210.
7) Fumarate <=> (S)-Malate. (S)-Malate <=> Fumarate + H2O (R01082, EC 4.2.1.2). Catalysed by fumarate hydratase, class II: fumC (MAUB_43390).
8) (S)-Malate <=> Oxaloacetate. (S)-Malate + Quinone <=> Oxaloacetate + Hydroquinone (R00361, EC 1.1.5.4). Catalysed by malate dehydrogenase (quinone): mqo_1 (MAUB_41600), mqo_2 (MAUB_55520).

## Formaldehyde assimilation, ribulose monophosphate pathway (module M00345, complete in this genome)
1) D-Ribulose 5-phosphate + Formaldehyde <=> D-arabino-Hex-3-ulose 6-phosphate (R05338, EC 4.1.2.43). Catalysed by 3-hexulose-6-phosphate synthase: MAUB_30940, MAUB_31120.
2) D-arabino-Hex-3-ulose 6-phosphate <=> D-Fructose 6-phosphate (R05339, EC 5.3.1.27). Catalysed by 6-phospho-3-hexuloisomerase: hxlB (MAUB_30790).
3) D-Fructose 6-phosphate <=> D-Fructose 1,6-bisphosphate. ATP + D-Fructose 6-phosphate <=> ADP + D-Fructose 1,6-bisphosphate (R00756, EC 2.7.1.11). Catalysed by 6-phosphofructokinase 2: pfkB (MAUB_05570); ATP-dependent phosphofructokinase / diphosphate-dependent phosphofructokinase: pfkA_1 (MAUB_30770), pfkA_2 (MAUB_53750).
4) D-Fructose 1,6-bisphosphate <=> D-Glyceraldehyde 3-phosphate. D-Fructose 1,6-bisphosphate <=> Glycerone phosphate + D-Glyceraldehyde 3-phosphate (R01068, EC 4.1.2.13). Catalysed by fructose-bisphosphate aldolase, class II: fbaA (MAUB_25720), fba (MAUB_30860).

## Phosphate acetyltransferase-acetate kinase pathway, acetyl-CoA => acetate (module M00579, complete in this genome)
1) Acetyl-CoA <=> Acetyl phosphate. Acetyl-CoA + Orthophosphate <=> CoA + Acetyl phosphate (R00230, EC 2.3.1.8). Catalysed by phosphate acetyltransferase: pta (MAUB_25420).
2) Acetyl phosphate <=> Acetate. ATP + Acetate <=> ADP + Acetyl phosphate (R00315, EC 2.7.2.1). Catalysed by acetate kinase: ackA (MAUB_25410).

## Reductive citrate cycle (Arnon-Buchanan cycle) (module M00173, partly present)
1) Acetyl-CoA <=> Pyruvate. 2 Reduced ferredoxin + Acetyl-CoA + CO2 + 2 H+ <=> 2 Oxidized ferredoxin + Pyruvate + CoA (R01196, EC 1.2.7.11). Catalysed by 2-oxoglutarate/2-oxoacid ferredoxin oxidoreductase subunit alpha: MAUB_48990; 2-oxoglutarate/2-oxoacid ferredoxin oxidoreductase subunit beta: orB (MAUB_49000).
2) Pyruvate <=> Phosphoenolpyruvate. ATP + Pyruvate + H2O <=> AMP + Phosphoenolpyruvate + Orthophosphate (R00199, EC 2.7.9.2). Catalysed by pyruvate, water dikinase: ppsA (MAUB_05620).
3) Phosphoenolpyruvate <=> Oxaloacetate. Orthophosphate + Oxaloacetate <=> H2O + Phosphoenolpyruvate + CO2 (R00345, EC 4.1.1.31). Catalysed by phosphoenolpyruvate carboxylase: ppc (MAUB_03150).
Alternative to steps 2-3: Pyruvate <=> Oxaloacetate. ATP + Pyruvate + HCO3- <=> ADP + Orthophosphate + Oxaloacetate (R00344, EC 6.4.1.1). Catalysed by pyruvate carboxylase: pyc_1 (MAUB_27550), pyc_2 (MAUB_54270).
4) Oxaloacetate <=> (S)-Malate. Reaction R00342.
5) (S)-Malate <=> Fumarate. Reaction R01082 (fumC), as in step 7 of module M00982.
6) Fumarate <=> Succinate. Reaction R02164 (sdhA, MAUB_37040, sdhB, MAUB_37030, sdhC, MAUB_18210), as in step 6 of module M00982.
7) Succinate <=> Succinyl-CoA. ATP + Succinate + CoA <=> ADP + Orthophosphate + Succinyl-CoA (R00405, EC 6.2.1.5). Catalysed by succinyl-CoA synthetase alpha subunit: sucD (MAUB_41450); succinyl-CoA synthetase beta subunit: sucC (MAUB_41440).
8) Succinyl-CoA <=> 2-Oxoglutarate. 2 Reduced ferredoxin + Succinyl-CoA + CO2 + 2 H+ <=> 2 Oxidized ferredoxin + 2-Oxoglutarate + CoA (R01197, EC 1.2.7.11, 1.2.7.3). Catalysed by 2-oxoglutarate/2-oxoacid ferredoxin oxidoreductase subunit alpha: MAUB_48990; 2-oxoglutarate/2-oxoacid ferredoxin oxidoreductase subunit beta: orB.
9) 2-Oxoglutarate <=> Isocitrate. Isocitrate + NADP+ <=> 2-Oxoglutarate + CO2 + NADPH + H+ (R00267, EC 1.1.1.42). Catalysed by isocitrate dehydrogenase: MAUB_18420.
10) Isocitrate <=> cis-Aconitate. Isocitrate <=> cis-Aconitate + H2O (R01900, EC 4.2.1.3). Catalysed by aconitate hydratase: MAUB_03650.
11) cis-Aconitate <=> Citrate. Citrate <=> cis-Aconitate + H2O (R01325, EC 4.2.1.3). Catalysed by aconitate hydratase: MAUB_03650.
12) Citrate <=> (3S)-Citryl-CoA. Reaction R01322.
13) (3S)-Citryl-CoA <=> Oxaloacetate + Acetyl-CoA. Reaction R00354.

## Reductive pentose phosphate cycle (Calvin cycle) (module M00165, partly present)
1) CO2 + D-Ribulose 1,5-bisphosphate <=> 3-Phospho-D-glycerate. Reaction R00024.
2) 3-Phospho-D-glycerate <=> 3-Phospho-D-glyceroyl phosphate. ATP + 3-Phospho-D-glycerate <=> ADP + 3-Phospho-D-glyceroyl phosphate (R01512, EC 2.7.2.3). Catalysed by phosphoglycerate kinase: pgk (MAUB_03100).
3) 3-Phospho-D-glyceroyl phosphate <=> D-Glyceraldehyde 3-phosphate. D-Glyceraldehyde 3-phosphate + Orthophosphate + NAD+ <=> 3-Phospho-D-glyceroyl phosphate + NADH + H+ (R01061, EC 1.2.1.12). Catalysed by glyceraldehyde 3-phosphate dehydrogenase (phosphorylating): gapA_1 (MAUB_03090), MAUB_04500, MAUB_05580, gapA_2 (MAUB_31230).
4) D-Glyceraldehyde 3-phosphate <=> Glycerone phosphate (R01015, EC 5.3.1.1). Catalysed by triosephosphate isomerase (TIM): tpiA (MAUB_03110).
5) D-Glyceraldehyde 3-phosphate + Glycerone phosphate <=> D-Fructose 1,6-bisphosphate. Reaction R01068 (fbaA, fba), as in step 4 of module M00345.
6) D-Fructose 1,6-bisphosphate <=> D-Fructose 6-phosphate. D-Fructose 1,6-bisphosphate + H2O <=> D-Fructose 6-phosphate + Orthophosphate (R00762, EC 3.1.3.11). Catalysed by fructose-1,6-bisphosphatase II: glpX (MAUB_43400).
7) D-Fructose 6-phosphate + D-Glyceraldehyde 3-phosphate <=> D-Erythrose 4-phosphate + D-Xylulose 5-phosphate. Reaction R01067 (tkt, MAUB_30900), as in step 8 of module M00004.
8) D-Erythrose 4-phosphate + Glycerone phosphate <=> Sedoheptulose 1,7-bisphosphate. Sedoheptulose 1,7-bisphosphate <=> Glycerone phosphate + D-Erythrose 4-phosphate (R01829, EC 4.1.2.13). Catalysed by fructose-bisphosphate aldolase, class II: fbaA, fba.
9) From the product of step 7: D-Erythrose 4-phosphate + D-Fructose 6-phosphate <=> Sedoheptulose 7-phosphate + D-Glyceraldehyde 3-phosphate. Reaction R08575 (tal, tal2), as in step 7 of module M00004.
10) From the product of step 8: Sedoheptulose 1,7-bisphosphate <=> Sedoheptulose 7-phosphate. Reaction R01845.
11) Sedoheptulose 7-phosphate + D-Glyceraldehyde 3-phosphate <=> D-Ribose 5-phosphate + D-Xylulose 5-phosphate. Reaction R01641 (tkt, MAUB_30900), as in step 6 of module M00004.
12) D-Ribose 5-phosphate <=> D-Ribulose 5-phosphate. Reaction R01056 (MAUB_30870, MAUB_48790), as in step 5 of module M00004.
13) From the product of step 11: D-Xylulose 5-phosphate <=> D-Ribulose 5-phosphate. Reaction R01529 (rpe_1, rpe_2), as in step 4 of module M00004.
14) D-Ribulose 5-phosphate <=> D-Ribulose 1,5-bisphosphate. Reaction R01523.

## Lysine degradation, bacteria, L-lysine => glutarate => succinate/acetyl-CoA (module M00957, partly present)
1) L-Lysine <=> 5-Aminopentanamide. L-Lysine + Oxygen <=> 5-Aminopentanamide + CO2 + H2O (R00449, EC 1.13.12.2). Catalysed by lysine 2-monooxygenase: MAUB_03580.
2) 5-Aminopentanamide <=> 5-Aminopentanoate. 5-Aminopentanamide + H2O <=> 5-Aminopentanoate + Ammonia (R02273, EC 3.5.1.30). Catalysed by 5-aminopentanamidase: MAUB_03590.
3) 5-Aminopentanoate <=> 5-Oxopentanoate. 5-Aminopentanoate + 2-Oxoglutarate <=> 5-Oxopentanoate + L-Glutamate (R02274, EC 2.6.1.48). Catalysed by 4-aminobutyrate aminotransferase / (S)-3-amino-2-methylpropionate transaminase / 5-aminovalerate transaminase: MAUB_53390.
4) 5-Oxopentanoate <=> Glutarate. 5-Oxopentanoate + NAD+ + H2O <=> Glutarate + NADH + H+ (R02401, EC 1.2.1.20). Catalysed by succinate-semialdehyde dehydrogenase / glutarate-semialdehyde dehydrogenase: gabD2_1 (MAUB_18730), gabD (MAUB_52500), MAUB_53380.
5) Glutarate + 2-Oxoglutarate <=> (S)-2-Hydroxyglutarate + Succinate. Reaction R12216.
6) (S)-2-Hydroxyglutarate <=> 2-Oxoglutarate. Reaction R12217.
7) From the product of step 4: Glutarate <=> Glutaryl-CoA. Reaction R13035.
8) Glutaryl-CoA <=> Crotonoyl-CoA. Glutaryl-CoA + Electron-transferring flavoprotein <=> Crotonoyl-CoA + Reduced electron-transferring flavoprotein + CO2 (R02488, EC 1.3.8.6). Catalysed by glutaryl-CoA dehydrogenase: MAUB_43160.
9) Crotonoyl-CoA <=> (S)-3-Hydroxybutanoyl-CoA. (S)-3-Hydroxybutanoyl-CoA <=> Crotonoyl-CoA + H2O (R03026, EC 4.2.1.17). Catalysed by enoyl-CoA hydratase: MAUB_03550, MAUB_11390, MAUB_43020, MAUB_48500; 3-hydroxyacyl-CoA dehydrogenase / enoyl-CoA hydratase / 3-hydroxybutyryl-CoA epimerase: MAUB_39830.
10) (S)-3-Hydroxybutanoyl-CoA <=> Acetoacetyl-CoA. (S)-3-Hydroxybutanoyl-CoA + NAD+ <=> Acetoacetyl-CoA + NADH + H+ (R01975, EC 1.1.1.35). Catalysed by 3-hydroxyacyl-CoA dehydrogenase: MAUB_30040; 3-hydroxyacyl-CoA dehydrogenase / enoyl-CoA hydratase / 3-hydroxybutyryl-CoA epimerase: MAUB_39830.
11) Acetoacetyl-CoA <=> Acetyl-CoA. 2 Acetyl-CoA <=> CoA + Acetoacetyl-CoA (R00238, EC 2.3.1.16, 2.3.1.9). Catalysed by acetyl-CoA C-acetyltransferase: MAUB_12100, MAUB_13820, MAUB_13950, MAUB_14990, atoB (MAUB_19340), MAUB_26150, MAUB_26490, MAUB_26670, MAUB_26830, MAUB_26970, MAUB_26990, MAUB_36290, MAUB_39820, MAUB_40710, MAUB_41490, MAUB_43070, MAUB_46370; acetyl-CoA acyltransferase: MAUB_13950, MAUB_02260, ltp1 (MAUB_42900), MAUB_43880, MAUB_47400, MAUB_52510.

## F420 biosynthesis, archaea (module M00378, partly present)
1) 5-Amino-6-(1-D-ribitylamino)uracil <=> 5-Amino-5-(4-hydroxybenzyl)-6-(D-ribitylimino)-5,6-dihydrouracil. 5-Amino-6-(1-D-ribitylamino)uracil + L-Tyrosine + S-Adenosyl-L-methionine <=> 5-Amino-5-(4-hydroxybenzyl)-6-(D-ribitylimino)-5,6-dihydrouracil + Iminoglycine + L-Methionine + 5'-Deoxyadenosine (R12161, EC 2.5.1.147). Catalysed by FO synthase: fbiC (MAUB_44400).
2) 5-Amino-5-(4-hydroxybenzyl)-6-(D-ribitylimino)-5,6-dihydrouracil <=> 7,8-Didemethyl-8-hydroxy-5-deazariboflavin. 5-Amino-5-(4-hydroxybenzyl)-6-(D-ribitylimino)-5,6-dihydrouracil + S-Adenosyl-L-methionine <=> 7,8-Didemethyl-8-hydroxy-5-deazariboflavin + Ammonia + L-Methionine + 5'-Deoxyadenosine (R12162, EC 4.3.1.32). Catalysed by FO synthase: fbiC.
3) New starting compound: (2S)-2-Phospholactate <=> (2S)-Lactyl-2-diphospho-5'-guanosine. (2S)-2-Phospholactate + GTP <=> (2S)-Lactyl-2-diphospho-5'-guanosine + Diphosphate (R09397, EC 2.7.7.68). Catalysed by 2-phospho-L-lactate/phosphoenolpyruvate guanylyltransferase: cofC (MAUB_54100).
4) (2S)-Lactyl-2-diphospho-5'-guanosine + 7,8-Didemethyl-8-hydroxy-5-deazariboflavin <=> Coenzyme F420-0. 7,8-Didemethyl-8-hydroxy-5-deazariboflavin + (2S)-Lactyl-2-diphospho-5'-guanosine <=> Coenzyme F420-0 + GMP (R09398, EC 2.7.8.28). Catalysed by LPPG:FO 2-phospho-L-lactate transferase: cofD (MAUB_17090).
5) Coenzyme F420-0 <=> Coenzyme F420-1. Coenzyme F420-0 + GTP + L-Glutamate <=> Coenzyme F420-1 + GDP + Orthophosphate (R09399, EC 6.3.2.31). Catalysed by dehydro coenzyme F420 reductase / coenzyme F420-0:L-glutamate ligase / coenzyme F420-1:gamma-L-glutamate ligase: fbiB (MAUB_17100).
6) Coenzyme F420-1 <=> Coenzyme F420. Coenzyme F420-1 + GTP + L-Glutamate <=> Coenzyme F420 + GDP + Orthophosphate (R09400, EC 6.3.2.34). Catalysed by dehydro coenzyme F420 reductase / coenzyme F420-0:L-glutamate ligase / coenzyme F420-1:gamma-L-glutamate ligase: fbiB.

## Further reactions
Acetyl-CoA <=> Malonyl-CoA. ATP + Acetyl-CoA + HCO3- <=> ADP + Orthophosphate + Malonyl-CoA (R00742, EC 6.4.1.2). Catalysed by acetyl-CoA carboxylase biotin carboxyl carrier protein: MAUB_16630; acetyl-CoA/propionyl-CoA/long-chain acyl-CoA carboxylase, biotin carboxylase, biotin carboxyl carrier protein: MAUB_17590; acetyl-CoA/propionyl-CoA carboxylase carboxyl transferase subunit: MAUB_50700.
3-Hydroxypropionyl-CoA <=> Propenoyl-CoA. 3-Hydroxypropionyl-CoA <=> Propenoyl-CoA + H2O (R03045, EC 4.2.1.17). Catalysed by enoyl-CoA hydratase: MAUB_03550, MAUB_11390, MAUB_43020, MAUB_48500; 3-hydroxyacyl-CoA dehydrogenase / enoyl-CoA hydratase / 3-hydroxybutyryl-CoA epimerase: MAUB_39830.
Propanoyl-CoA <=> (S)-Methylmalonyl-CoA. ATP + Propanoyl-CoA + HCO3- <=> ADP + Orthophosphate + (S)-Methylmalonyl-CoA (R01859, EC 6.4.1.3). Catalysed by acetyl-CoA/propionyl-CoA/long-chain acyl-CoA carboxylase, biotin carboxylase, biotin carboxyl carrier protein: MAUB_17590; acetyl-CoA/propionyl-CoA carboxylase carboxyl transferase subunit: MAUB_50700; propionyl-CoA/long-chain acyl-CoA carboxylase carboxyl transferase subunit: MAUB_17420; acyl-CoA carboxylase epsilon subunit: MAUB_17430.
(S)-Methylmalonyl-CoA <=> (R)-Methylmalonyl-CoA. (R)-Methylmalonyl-CoA <=> (S)-Methylmalonyl-CoA (R02765, EC 5.1.99.1). Catalysed by methylmalonyl-CoA/ethylmalonyl-CoA epimerase: mce (MAUB_46360).
(R)-Methylmalonyl-CoA <=> Succinyl-CoA (R00833, EC 5.4.99.2). Catalysed by methylmalonyl-CoA mutase: mutA (MAUB_03800), MAUB_03810; methylmalonyl-CoA mutase, N-terminal domain: MAUB_13660; methylmalonyl-CoA mutase, C-terminal domain: MAUB_13650.
2-Methylfumaryl-CoA <=> 3-Methylfumaryl-CoA (R09283, EC 5.4.1.3). Catalysed by 2-methylfumaryl-CoA isomerase: MAUB_54860.
4-Hydroxy-2-oxopentanoate <=> Pyruvate + Acetaldehyde. Acetaldehyde + Pyruvate <=> 4-Hydroxy-2-oxopentanoate (R00750, EC 4.1.3.39). Catalysed by 4-hydroxy 2-oxovalerate aldolase: MAUB_26340, mhpE (MAUB_47410).
Acetaldehyde <=> Acetyl-CoA. Acetaldehyde + CoA + NAD+ <=> Acetyl-CoA + NADH + H+ (R00228, EC 1.2.1.10). Catalysed by acetaldehyde dehydrogenase: mhpF (MAUB_26350), MAUB_47420.
(2S)-Ethylmalonyl-CoA <=> (2R)-Ethylmalonyl-CoA (R09979, EC 5.1.99.1). Catalysed by methylmalonyl-CoA/ethylmalonyl-CoA epimerase: mce.
Oxaloacetate + Acetyl-CoA <=> Citrate. Citrate + CoA <=> Acetyl-CoA + H2O + Oxaloacetate (R00351, EC 2.3.3.1, 2.3.3.5). Catalysed by citrate synthase: gltA1, citA (MAUB_40300), gltA (MAUB_40330).
Isocitrate <=> Oxalosuccinate. Isocitrate + NADP+ <=> Oxalosuccinate + NADPH + H+ (R01899, EC 1.1.1.42). Catalysed by isocitrate dehydrogenase: MAUB_18420.
Oxalosuccinate <=> 2-Oxoglutarate. Oxalosuccinate <=> 2-Oxoglutarate + CO2 (R00268, EC 1.1.1.42). Catalysed by isocitrate dehydrogenase: MAUB_18420.
2-Oxoglutarate <=> L-Glutamate. L-Glutamate + NADP+ + H2O <=> 2-Oxoglutarate + Ammonia + NADPH + H+ (R00248, EC 1.4.1.13, 1.4.1.4). Catalysed by glutamate dehydrogenase (NADP+): MAUB_42100; glutamate synthase (NADPH) large chain: MAUB_30750; glutamate synthase (NADPH) small chain: gltD (MAUB_30740).
L-2-Aminoadipate 6-semialdehyde <=> L-2-Aminoadipate (R13037). Catalysed by L-aminoadipate-semialdehyde dehydrogenase: MAUB_17690.
Glycine <=> L-Serine. 5,10-Methylenetetrahydrofolate + Glycine + H2O <=> Tetrahydrofolate + L-Serine (R00945, EC 2.1.2.1). Catalysed by glycine hydroxymethyltransferase: glyA_1 (MAUB_20820), glyA_2 (MAUB_43340).
D-Glycerate <=> 2-Phospho-D-glycerate. D-Glycerate + ATP <=> 2-Phospho-D-glycerate + ADP (R08572, EC 2.7.1.165). Catalysed by glycerate 2-kinase: MAUB_51600.
2-Phospho-D-glycerate <=> Phosphoenolpyruvate. 2-Phospho-D-glycerate <=> Phosphoenolpyruvate + H2O (R00658, EC 4.2.1.11). Catalysed by enolase 1/2/3: eno (MAUB_42350).
trans-Cinnamate <=> cis-3-(3-Carboxyethenyl)-3,5-cyclohexadiene-1,2-diol. trans-Cinnamate + Oxygen + NADH + H+ <=> cis-3-(3-Carboxyethenyl)-3,5-cyclohexadiene-1,2-diol + NAD+ (R06783, EC 1.14.12.19). Catalysed by 3-phenylpropionate/trans-cinnamate dioxygenase ferredoxin component: hcaC (MAUB_20780).
trans-3-Hydroxycinnamate <=> trans-2,3-Dihydroxycinnamate. trans-3-Hydroxycinnamate + Oxygen + NADH + H+ <=> trans-2,3-Dihydroxycinnamate + H2O + NAD+ (R06787, EC 1.14.13.127). Catalysed by 3-(3-hydroxy-phenyl)propionate hydroxylase: MAUB_47450, mhpA (MAUB_54970).
4-Methylbenzyl alcohol <=> p-Tolualdehyde. 4-Methylbenzyl alcohol + NAD+ <=> p-Tolualdehyde + NADH + H+ (R05282, EC 1.1.1.90). Catalysed by aryl-alcohol dehydrogenase: MAUB_15070.
2-Methylbenzyl alcohol <=> 2-Methylbenzaldehyde. 2-Methylbenzyl alcohol + NAD+ <=> 2-Methylbenzaldehyde + NADH + H+ (R05348, EC 1.1.1.90). Catalysed by aryl-alcohol dehydrogenase: MAUB_15070.
3-Methylbenzyl alcohol <=> 3-Methylbenzaldehyde. 3-Methylbenzyl alcohol + NAD+ <=> 3-Methylbenzaldehyde + NADH + H+ (R05347, EC 1.1.1.90). Catalysed by aryl-alcohol dehydrogenase: MAUB_15070.
5-Carboxy-2-pentenoyl-CoA <=> (3S)-3-Hydroxyadipyl-CoA. 5-Carboxy-2-pentenoyl-CoA + H2O <=> (3S)-3-Hydroxyadipyl-CoA (R06942, EC 4.2.1.17). Catalysed by enoyl-CoA hydratase: MAUB_03550, MAUB_11390, MAUB_43020, MAUB_48500; 3-hydroxyacyl-CoA dehydrogenase / enoyl-CoA hydratase / 3-hydroxybutyryl-CoA epimerase: MAUB_39830.
(3S)-3-Hydroxyadipyl-CoA <=> 3-Oxoadipyl-CoA. (3S)-3-Hydroxyadipyl-CoA + NAD+ <=> 3-Oxoadipyl-CoA + NADH + H+ (R06941, EC 1.1.1.157, 1.1.1.35). Catalysed by 3-hydroxyacyl-CoA dehydrogenase: MAUB_30040; 3-hydroxybutyryl-CoA dehydrogenase: MAUB_24320, MAUB_64760; 3-hydroxyacyl-CoA dehydrogenase / enoyl-CoA hydratase / 3-hydroxybutyryl-CoA epimerase: MAUB_39830.
3-Oxoadipyl-CoA <=> Succinyl-CoA. Succinyl-CoA + Acetyl-CoA <=> CoA + 3-Oxoadipyl-CoA (R00829, EC 2.3.1.16). Catalysed by acetyl-CoA acyltransferase: MAUB_13950, MAUB_02260, ltp1, MAUB_43880, MAUB_47400, MAUB_52510.
Acetate <=> Acetyl-CoA. ATP + Acetate + CoA <=> AMP + Diphosphate + Acetyl-CoA (R00235, EC 6.2.1.1). Catalysed by acetyl-CoA synthetase: acsA (MAUB_08390), MAUB_28280, MAUB_40490.
10-Formyltetrahydrofolate <=> 5,10-Methenyltetrahydrofolate. 5,10-Methenyltetrahydrofolate + H2O <=> 10-Formyltetrahydrofolate + H+ (R01655, EC 3.5.4.9). Catalysed by methylenetetrahydrofolate dehydrogenase (NADP+) / methenyltetrahydrofolate cyclohydrolase: folD (MAUB_18560).
5,10-Methenyltetrahydrofolate <=> 5,10-Methylenetetrahydrofolate. 5,10-Methylenetetrahydrofolate + NADP+ <=> 5,10-Methenyltetrahydrofolate + NADPH (R01220, EC 1.5.1.5). Catalysed by methylenetetrahydrofolate dehydrogenase (NADP+) / methenyltetrahydrofolate cyclohydrolase: folD.
L-Aspartate <=> 4-Phospho-L-aspartate. ATP + L-Aspartate <=> ADP + 4-Phospho-L-aspartate (R00480, EC 2.7.2.4). Catalysed by aspartate kinase: ask (MAUB_28690).
4-Phospho-L-aspartate <=> L-Aspartate 4-semialdehyde. L-Aspartate 4-semialdehyde + Orthophosphate + NADP+ <=> 4-Phospho-L-aspartate + NADPH + H+ (R02291, EC 1.2.1.11). Catalysed by aspartate-semialdehyde dehydrogenase: asd (MAUB_28680).
2-Hydroxycyclohexane-1-carbonyl-CoA <=> 2-Oxocyclohexane-1-carbonyl-CoA. 2-Hydroxycyclohexane-1-carbonyl-CoA + NAD+ <=> 2-Oxocyclohexane-1-carbonyl-CoA + NADH + H+ (R05582, EC 1.1.1.-). Catalysed by 2-hydroxycyclohexanecarboxyl-CoA dehydrogenase: MAUB_12880.
3-Oxopropanoate <=> Acetyl-CoA. 3-Oxopropanoate + CoA + NAD+ <=> Acetyl-CoA + CO2 + NADH + H+ (R00705, EC 1.2.1.18, 1.2.1.27). Catalysed by malonate-semialdehyde dehydrogenase (acetylating) / methylmalonate-semialdehyde dehydrogenase: mmsA_1 (MAUB_04290), mmsA_2 (MAUB_21520).
3-Oxopropanoate <=> Acetyl-CoA. 3-Oxopropanoate + CoA + NADP+ <=> Acetyl-CoA + CO2 + NADPH + H+ (R00706, EC 1.2.1.18). Catalysed by malonate-semialdehyde dehydrogenase (acetylating) / methylmalonate-semialdehyde dehydrogenase: mmsA_1, mmsA_2.
2-Oxo-2,3-dihydrofuran-5-acetate <=> 3-Oxoadipate. 2-Oxo-2,3-dihydrofuran-5-acetate + H2O <=> 3-Oxoadipate (R02991, EC 3.1.1.24). Catalysed by 3-oxoadipate enol-lactonase: MAUB_49030.
Benzyl alcohol <=> Benzaldehyde. Benzyl alcohol + NAD+ <=> Benzaldehyde + NADH + H+ (R01763, EC 1.1.1.90). Catalysed by aryl-alcohol dehydrogenase: MAUB_15070.
Nitrite <=> Ammonia. Ammonia + 3 NAD+ + 2 H2O <=> Nitrite + 3 NADH + 3 H+ (R00787, EC 1.7.1.15). Catalysed by nitrite reductase (NADH) large subunit: nirB (MAUB_37090); nitrite reductase (NADH) small subunit: MAUB_37100.
Acetaldehyde <=> Acetate. Acetaldehyde + NAD+ + H2O <=> Acetate + NADH + H+ (R00710, EC 1.2.1.3). Catalysed by aldehyde dehydrogenase (NAD+): MAUB_11260, MAUB_12470, MAUB_12720, MAUB_12810, MAUB_34970, MAUB_36110, MAUB_38920, MAUB_40920.
Acetaldehyde <=> Acetate. Acetaldehyde + NADP+ + H2O <=> Acetate + NADPH + H+ (R00711, EC 1.2.1.-). Catalysed by aldehyde dehydrogenase: MAUB_20980.
Glycolate <=> Glyoxylate. Glycolate + Oxygen <=> Glyoxylate + Hydrogen peroxide (R00475, EC 1.1.3.15). Catalysed by glycolate dehydrogenase FAD-linked subunit: MAUB_05090, MAUB_07930, MAUB_45370.
Glycolate <=> Glyoxylate. Glycolate + Acceptor <=> Glyoxylate + Reduced acceptor (R00476, EC 1.1.99.14). Catalysed by glycolate dehydrogenase FAD-linked subunit: MAUB_05090, MAUB_07930, MAUB_45370.
Fumarate + Acetoacetate <=> 4-Fumarylacetoacetate. Acetoacetate + Fumarate <=> 4-Fumarylacetoacetate + H2O (R01364, EC 3.7.1.2). Catalysed by fumarylacetoacetase: MAUB_05760.
(S)-Malate <=> Glyoxylate. (S)-Malate + CoA <=> Acetyl-CoA + H2O + Glyoxylate (R00472, EC 2.3.3.9). Catalysed by malate synthase: glcB (MAUB_07290).
Pyruvate <=> Phosphoenolpyruvate. ATP + Pyruvate <=> ADP + Phosphoenolpyruvate (R00200, EC 2.7.1.40). Catalysed by pyruvate kinase: MAUB_05610, pyk (MAUB_10300).
Phosphoenolpyruvate <=> Enolpyruvoyl-2-diphospho-5'-guanosine. Phosphoenolpyruvate + GTP <=> Enolpyruvoyl-2-diphospho-5'-guanosine + Diphosphate (R12646, EC 2.7.7.105). Catalysed by 2-phospho-L-lactate/phosphoenolpyruvate guanylyltransferase: cofC.
Enolpyruvoyl-2-diphospho-5'-guanosine + 7,8-Didemethyl-8-hydroxy-5-deazariboflavin <=> Dehydro coenzyme F420-0. Enolpyruvoyl-2-diphospho-5'-guanosine + 7,8-Didemethyl-8-hydroxy-5-deazariboflavin <=> GMP + Dehydro coenzyme F420-0 (R12648, EC 2.7.8.28). Catalysed by LPPG:FO 2-phospho-L-lactate transferase: cofD.
Dehydro coenzyme F420-0 <=> Coenzyme F420-0. Coenzyme F420-0 + FMN <=> Dehydro coenzyme F420-0 + Reduced FMN (R12720, EC 1.3.8.17). Catalysed by dehydro coenzyme F420 reductase / coenzyme F420-0:L-glutamate ligase / coenzyme F420-1:gamma-L-glutamate ligase: fbiB.
Pyruvate <=> Acetyl-CoA. Pyruvate + CoA + NAD+ <=> Acetyl-CoA + CO2 + NADH + H+ (R00209, EC 1.2.1.104). Catalysed by pyruvate dehydrogenase E1 component subunit alpha: pdhA (MAUB_08400); pyruvate dehydrogenase E1 component subunit beta: pdhB (MAUB_08410); pyruvate dehydrogenase E1 component: aceE_1 (MAUB_50770); dihydrolipoyl dehydrogenase: lpdA (MAUB_24390); pyruvate dehydrogenase E2 component (dihydrolipoyllysine-residue acetyltransferase): MAUB_08420, MAUB_51500.
Succinate semialdehyde <=> Succinate. Succinate semialdehyde + NAD+ + H2O <=> Succinate + NADH + H+ (R00713, EC 1.2.1.16). Catalysed by succinate-semialdehyde dehydrogenase / glutarate-semialdehyde dehydrogenase: gabD2_1, gabD, MAUB_53380.
Succinate semialdehyde <=> Succinate. Succinate semialdehyde + NADP+ + H2O <=> Succinate + NADPH + H+ (R00714, EC 1.2.1.16, 1.2.1.79). Catalysed by succinate-semialdehyde dehydrogenase / glutarate-semialdehyde dehydrogenase: gabD2_1, gabD, MAUB_53380.
(S)-3-Hydroxybutanoyl-CoA <=> Acetoacetyl-CoA. (S)-3-Hydroxybutanoyl-CoA + NADP+ <=> Acetoacetyl-CoA + NADPH + H+ (R01976, EC 1.1.1.157). Catalysed by 3-hydroxybutyryl-CoA dehydrogenase: MAUB_24320, MAUB_64760.
Oxaloacetate <=> Phosphoenolpyruvate. GTP + Oxaloacetate <=> GDP + Phosphoenolpyruvate + CO2 (R00431, EC 4.1.1.32). Catalysed by phosphoenolpyruvate carboxykinase (GTP): pckG (MAUB_35790).
Oxaloacetate <=> Phosphoenolpyruvate. ITP + Oxaloacetate <=> IDP + Phosphoenolpyruvate + CO2 (R00726, EC 4.1.1.32). Catalysed by phosphoenolpyruvate carboxykinase (GTP): pckG.
Adipyl-CoA <=> 5-Carboxy-2-pentenoyl-CoA. Adipyl-CoA + FAD <=> 5-Carboxy-2-pentenoyl-CoA + FADH2 (R06943, EC 1.3.99.-). Catalysed by acyl-CoA dehydrogenase: MAUB_12120.
L-Glutamate <=> L-Glutamine. 2 L-Glutamate + NADP+ <=> L-Glutamine + 2-Oxoglutarate + NADPH + H+ (R00114, EC 1.4.1.13). Catalysed by glutamate synthase (NADPH) large chain: MAUB_30750; glutamate synthase (NADPH) small chain: gltD.
L-Glutamate <=> 2-Oxoglutarate. L-Glutamate + NAD+ + H2O <=> 2-Oxoglutarate + Ammonia + NADH + H+ (R00243, EC 1.4.1.2). Catalysed by glutamate dehydrogenase: gdh (MAUB_48580), MAUB_53370.
2-Oxoglutarate <=> Succinyl-CoA. 2-Oxoglutarate + CoA + NAD+ <=> Succinyl-CoA + CO2 + NADH + H+ (R08549, EC 1.2.1.105). Catalysed by dihydrolipoyl dehydrogenase: lpdA; multifunctional 2-oxoglutarate metabolism enzyme: kgd (MAUB_45220).
L-Glutamate <=> 4-Aminobutanoate. L-Glutamate <=> 4-Aminobutanoate + CO2 (R00261, EC 4.1.1.15). Catalysed by glutamate decarboxylase: MAUB_20590.
4-Aminobutanoate <=> Succinate semialdehyde. 4-Aminobutanoate + 2-Oxoglutarate <=> Succinate semialdehyde + L-Glutamate (R01648, EC 2.6.1.19). Catalysed by 4-aminobutyrate aminotransferase / (S)-3-amino-2-methylpropionate transaminase / 5-aminovalerate transaminase: MAUB_53390.
L-Glutamate <=> L-Glutamyl-tRNA(Glu). tRNA(Glu) + L-Glutamate + ATP <=> L-Glutamyl-tRNA(Glu) + Diphosphate + AMP (R05578, EC 6.1.1.17). Catalysed by glutamyl-tRNA synthetase: gltX_1 (MAUB_29230), gltX_2 (MAUB_54000).
L-Glutamyl-tRNA(Glu) <=> (S)-4-Amino-5-oxopentanoate. L-Glutamyl-tRNA(Glu) + NADPH + H+ <=> (S)-4-Amino-5-oxopentanoate + tRNA(Glu) + NADP+ (R04109, EC 1.2.1.70). Catalysed by glutamyl-tRNA reductase: hemA (MAUB_23960).
(S)-4-Amino-5-oxopentanoate <=> 5-Aminolevulinate. 5-Aminolevulinate <=> (S)-4-Amino-5-oxopentanoate (R02272, EC 5.4.3.8). Catalysed by glutamate-1-semialdehyde 2,1-aminomutase: hemL (MAUB_23700).
5-Aminolevulinate <=> Porphobilinogen. 2 5-Aminolevulinate <=> Porphobilinogen + 2 H2O (R00036, EC 4.2.1.24). Catalysed by porphobilinogen synthase: hemB (MAUB_23930).
Porphobilinogen <=> Hydroxymethylbilane. 4 Porphobilinogen + H2O <=> Hydroxymethylbilane + 4 Ammonia (R00084, EC 2.5.1.61). Catalysed by hydroxymethylbilane synthase: hemC (MAUB_23950).
Hydroxymethylbilane <=> Uroporphyrinogen III. Hydroxymethylbilane <=> Uroporphyrinogen III + H2O (R03165, EC 4.2.1.75). Catalysed by uroporphyrinogen-III synthase: MAUB_37160; uroporphyrinogen III methyltransferase / synthase: hemD (MAUB_23940).
Uroporphyrinogen III <=> Precorrin 2. 2 S-Adenosyl-L-methionine + Uroporphyrinogen III <=> 2 S-Adenosyl-L-homocysteine + Precorrin 2 (R03194, EC 2.1.1.107). Catalysed by uroporphyrin-III C-methyltransferase / precorrin-2 dehydrogenase / sirohydrochlorin ferrochelatase: cobA (MAUB_55570); uroporphyrinogen III methyltransferase / synthase: hemD.
Precorrin 2 <=> Sirohydrochlorin. Precorrin 2 + NAD+ <=> Sirohydrochlorin + NADH + H+ (R03947, EC 1.3.1.76). Catalysed by uroporphyrin-III C-methyltransferase / precorrin-2 dehydrogenase / sirohydrochlorin ferrochelatase: cobA.
Isocitrate <=> Glyoxylate. Isocitrate <=> Succinate + Glyoxylate (R00479, EC 4.1.3.1). Catalysed by isocitrate/methylisocitrate lyase: aceA, MAUB_24330.
3-Phospho-D-glycerate <=> 3-Phosphonooxypyruvate. 3-Phospho-D-glycerate + NAD+ <=> 3-Phosphonooxypyruvate + NADH + H+ (R01513, EC 1.1.1.95). Catalysed by D-3-phosphoglycerate dehydrogenase / 2-oxoglutarate reductase: serA (MAUB_53870).
D-Fructose 6-phosphate <=> D-Erythrose 4-phosphate. D-Fructose 6-phosphate + Orthophosphate <=> Acetyl phosphate + D-Erythrose 4-phosphate + H2O (R00761, EC 4.1.2.22). Catalysed by xylulose-5-phosphate/fructose-6-phosphate phosphoketolase: MAUB_08710, MAUB_08740.
D-Fructose 6-phosphate <=> D-Fructose 1,6-bisphosphate. Diphosphate + D-Fructose 6-phosphate <=> Orthophosphate + D-Fructose 1,6-bisphosphate (R00764, EC 2.7.1.90). Catalysed by ATP-dependent phosphofructokinase / diphosphate-dependent phosphofructokinase: pfkA_1, pfkA_2.
D-Ribose 5-phosphate <=> 5-Phospho-alpha-D-ribose 1-diphosphate. ATP + D-Ribose 5-phosphate <=> AMP + 5-Phospho-alpha-D-ribose 1-diphosphate (R01049, EC 2.7.6.1). Catalysed by ribose-phosphate pyrophosphokinase: prs (MAUB_42240), MAUB_48820.
L-Serine <=> O-Acetyl-L-serine. L-Serine + Acetyl-CoA <=> O-Acetyl-L-serine + CoA (R00586, EC 2.3.1.30). Catalysed by serine O-acetyltransferase: MAUB_49560.
